Exchange/demand reaction in Staphylococcus aureus subsp aureus CIG1612
Subsystem of AGORA2 Staphylococcus aureus subsp aureus CIG1612, a genome-scale metabolic model of Staphylococcus aureus subsp aureus CIG1612, version 2.01. It holds 184 reactions and 111 genes.

reaction | equation | compartment | EC | gene rule | PMID
DM_atp_c_: Demand for ATP, Cytosolic | ATP + H2O -> ADP + H+ + phosphate | cytosol | - | - | -
dreplication: DNA replication | -> DNA replication | cytosol | - | DH51_RS12740 and DH51_RS14270 and unknown gene and DH51_RS14715 and DH51_RS15180 and DH51_RS14720 and DH51_RS15745 and DH51_RS13625 and DH51_RS06615 and DH51_RS13620 and DH51_RS06610 and unknown gene and DH51_RS12950 and (DH51_RS08475 or DH51_RS17915) and DH51_RS06630 and DH51_RS09180 and DH51_RS15055 and DH51_RS06635 and DH51_RS09125 and DH51_RS16915 and DH51_RS16920 and DH51_RS12855 and DH51_RS15640 | -
pbiosynthesis: Protein biosynthesis | -> Protein biosynthesis | cytosol | - | DH51_RS15610 and (DH51_RS15000 or DH51_RS13520 or DH51_RS18845) and DH51_RS15120 and DH51_RS15530 and DH51_RS15885 and DH51_RS15615 and DH51_RS09495 and (DH51_RS09365 or DH51_RS09360) and DH51_RS03980 and DH51_RS12985 and DH51_RS12355 and DH51_RS09955 and DH51_RS15830 and DH51_RS15335 and DH51_RS09215 and DH51_RS16060 and DH51_RS03990 and DH51_RS11620 and DH51_RS15175 and DH51_RS12360 and DH51_RS15395 and DH51_RS12875 and DH51_RS04030 and DH51_RS09555 and DH51_RS08470 and DH51_RS09580 and DH51_RS16895 and DH51_RS12760 and DH51_RS16900 and DH51_RS04005 and DH51_RS03955 and DH51_RS09585 and DH51_RS04080 and DH51_RS04070 and DH51_RS04045 and DH51_RS03960 and DH51_RS09545 and unknown gene and DH51_RS04015 and DH51_RS14180 and DH51_RS09505 and DH51_RS06605 and DH51_RS16890 and DH51_RS03915 and DH51_RS12800 and DH51_RS04020 and DH51_RS09550 and DH51_RS03950 and DH51_RS04035 and DH51_RS15400 and DH51_RS06680 and DH51_RS15480 and unknown genes and DH51_RS03985 and DH51_RS03940 and DH51_RS04075 and DH51_RS04050 and DH51_RS04055 and DH51_RS18035 and DH51_RS12890 and DH51_RS12300 and DH51_RS03910 and DH51_RS04060 and DH51_RS12645 and DH51_RS13075 and DH51_RS04000 and DH51_RS06650 and DH51_RS15470 and DH51_RS04040 and DH51_RS03995 and DH51_RS15630 and (DH51_RS13525 or DH51_RS04010) and DH51_RS08480 and DH51_RS09320 and DH51_RS04065 and DH51_RS04025 | -
rtranscription: RNA transcription | -> RNA transcription | cytosol | - | DH51_RS15050 and DH51_RS03945 and DH51_RS13040 and unknown gene and DH51_RS09570 and DH51_RS06710 and DH51_RS09565 and DH51_RS0102970 and DH51_RS14195 and DH51_RS12885 and unknown gene and DH51_RS12850 and DH51_RS06705 | -
Boundary reactions, cytosol, leaves the system: 4-Hydroxy-benzyl alcohol; 5-deoxyribose; 5-Methylthio-D-ribose; S-Adenosyl-4-methylthio-2-oxobutanoate; Hydroquinone; Sodium; Biotin; 5-Deoxyadenosine; teichuronic acid (GlcA + GalNac, 45 repeating unit).
Boundary reactions, cytosol, both ways: 4,5-dihydroxy-2,3-pentanedione; Produced biomass; Peptidoglycan polymer (n-1 subunits); Sulfur.
Boundary reactions, extracellular space, both ways: 2-Oxobutanoate; 4-Amino-5-hydroxymethyl-2-methylpyrimidine; 5-Aminosalicylic Acid (Mesalamine); 7-Aminoclonazepam; Acetate; N-Acetyl-5-Aminosalicylic Acid; Acetaldehyde; N-acetyl-D-glucosamine; N-Acetylisoniazid; N-acetylneuraminate; (R)-Acetoin; Adenine; Adenosine; Adenosylcobalamin; 2-Oxoglutarate; D-alanine; L-alanine; L-alanyl-L-aspartate; L-alanyl-L-glutamine; L-alanyl-L-glutamate; L-alanylglycine; L-alanyl-L-histidine; L-alanyl-L-leucine; L-alanyl-L-threonine; 7-Amino Nitrozepam; L-arabinose; Arbutin; L-arginine; Arsenobetaine; arsenite; arsenate; L-aspartate; Biotin; benzoate; Benzamide; calcium(2+); Cob(I)alamin; Cadmium; L-cysteinylglycine; Chloramphenicol; Choline; Choline sulfate; Citrate; Chloride; Carbon dioxide; Co2+; L-Carnitine; crotonobetaine; Cu2+; L-cysteine; Cytidine; Clonazepam; 2-deoxyadenosine; Deoxycytidine; Gemcitabine; 2,2-Difluorodeoxyuridine; Deoxyguanosine; Diacetyl; Deoxyinosine; 2-deoxy-D-ribose; Deoxyuridine; Ethanol; formaldehyde; Fe2+; Fe3+; Ferrichrome; Folate; Formate; D-Fructose; L-Fucose 1-phosphate; D-Glucose 6-phosphate; D-Galactose; galactitol; D-Glucosamine; gamma-butyrobetaine; D-glucose; D-gluconate; L-glutamine; L-glutamate; Glycine; Glycyl-L-asparagine; Glycyl-L-aspartate; glycine betaine; Glycerol; Glycerol 3-phosphate; Gly-Cys; Glycyl-L-glutamine; Glycyl-L-glutamate; Glycylleucine; Glycyl-L-methionine; Glycylphenylalanine; Glycylproline; Glycyl-L-tyrosine; proton; Water; Hydrogen sulfide; Hg2+; L-histidine; L-isoleucine; Inosine; Isoniazid; potassium; D-lactate; L-lactate; Lactose; L-leucine; L-lysine; L-malate; Maltose; Maltohexaose; maltotriose; D-Mannose; D-Mannose 6-phosphate; methanol; D-Methionine; L-methionine; L-methionyl-L-alanine; L-methionine-R-sulfoxide; L-Methionine Sulfoxide; magnesium; Mn2+; D-Mannitol; Menaquinone 7; Menaquinone 8; Sodium; Nicotinate; Nicotinamide; Nitrosochloramphenicol; Ammonium; nickel; Nitrite; Nitrate; Nitrazepam, Benzalin, Neozepam; O2; Ornithine; Lead; Protoheme; hydrogenphosphate; Pimelate; (R)-Pantothenate; Diphosphate; L-proline; Putrescine; R406; R788 (Fostamatinib); D-ribose; Riboflavin; Salicin; D-glucitol; D-serine.
Boundary reactions, extracellular space, both ways: L-serine; Siroheme; sulfate; Spermidine; Succinate; Sucrose; Thiamin; Thymidine; trimethylamine; Trimethylamine N-oxide; Trehalose; uracil; Urea; Uridine; L-valine; Xanthine; Zinc.